Exchange and demand reactions in Yarrowia lipolytica
Subsystem of v4.1.2 (JBiaggi/GECKO), a genome-scale metabolic model of Yarrowia lipolytica. It holds 161 reactions.

Boundary reactions, cytoplasm, leaves the system: lipids; biomass.
Boundary reactions, extracellular, leaves the system: (1-3)-beta-D-glucan; (R)-carnitine; (R)-lactate; (R)-mevalonate; (R)-pantothenate; (S)-3-methyl-2-oxopentanoate; (S)-lactate; (S)-malate; 1-(sn-glycero-3-phospho)-1D-myo-inositol; 1-acylglycerophosphocholine; 2'-deoxyuridine; 2-isopropylmalate; 2-methylbutanal; 2-methylbutanol; 2-oxoglutarate; 2-phenylethanol; 3-methylbutanal; 4-aminobenzoate; 5-aminolevulinate; 5-formyltetrahydrofolic acid; 7,8-diaminononanoate; 8-amino-7-oxononanoate; 9H-xanthine; acetaldehyde; acetate; adenine; adenosine 3',5'-bismonophosphate; adenosine; allantoate; allantoin; trehalose; alpha-D-glucosamine 6-phosphate; bicarbonate; biotin; carbon dioxide; choline; citrate; cytidine; cytosine; D-arabinose; D-fructose; D-galactose; D-glucitol; D-mannose; D-ribose; D-xylose; decanoate; deoxycytidine; dTTP; episterol; ergosterol; ethanol; ethanolamine; ethyl acetate; fecosterol; FMN; folate; formate; gamma-aminobutyrate; glutathione disulfide; glutathione; L-glycine; glycolaldehyde; glyoxylate; guanine; guanosine; hexadecanal; hypoxanthine; indol-3-ylacetaldehyde; inosine; isoamyl acetate; isoamylol; isobutanol; isobutyl acetate; isobutyraldehyde; L-alanine; L-arabinitol; L-arabinose; L-arginine; L-asparagine; L-aspartate; L-cysteine; L-glucitol; L-glutamate; L-glutamine; L-histidine; L-homoserine; L-isoleucine; L-leucine; L-lysine; L-methionine; L-phenylalanine; L-proline; L-serine; L-sorbose; L-threonine; L-tryptophan; L-tyrosine; L-valine; lanosterol; laurate; maltose; myo-inositol; nicotinate; NMN; octanoate; ornithine; oxaloacetate; palmitate; palmitoleate; phenylacetaldehyde; putrescine; pyridoxine; pyruvate; riboflavin; S-adenosyl-L-methionine; S-methyl-L-methionine; sn-glycero-3-phosphocholine; spermidine; spermine; stearate; succinate; sucrose; sulphite; taurine; TDP; thiamine; TMP; thymidine; tryptophol; uracil; urea; uridine; xanthosine; xylitol; zymosterol; 14-demethyllanosterol; ergosta-5,7,22,24(28)-tetraen-3beta-ol; butyrate; hexanoate; oleate; myristate; raffinose; melibiose; isocitrate; erythritol; D-mannitol.
Boundary reactions, extracellular, both ways: ammonium; H+; iron; oxygen; phosphate; potassium; sodium; sulphate; H2O.
Boundary reactions, extracellular, closed by default: D-glucose.
Boundary reactions, extracellular, enters the system: glycerol.
Boundary reactions, cytoplasm, enters the system: prot_pool.